1496.2543.PATRIC.KEGGprot.bhi (csbl/cdifficile_diet_interactions): Riboflavin metabolism
Organism: an organism or community that the file does not name
10 reactions and 15 genes.
The model file names no subsystems; reactions are grouped by the subsystem or pathway that their identifiers have in BiGG, VMH, KEGG or MetaCyc, so a group may be only a fragment of its pathway.
Gene identifiers with a prefix, such as sje:AAV35_001515, appear to be sequence matches in KEGG and can belong to other species.

1. 5-amino-6-(5-phosphoribitylamino)uracil phosphatase, EC 3.1.3.-, 3.1.3.104
   5-Amino-6--5-phosphoribitylaminouracil + H2O → 4--1-D-Ribitylamino-5-aminouracil + Phosphate  (cytosol)
   Genes: sje:AAV35_001515 or bha:BH0497 or fpd:CTM68_09610 or ebm:SG0102_09960 or bso:BSNT_06749 or vhl:BME96_15615 or erm:EYR00_04730

2. 5-amino-6-(D-ribitylamino)uracil butanedionetransferase, EC 2.5.1.78
   3-4-dihydroxy-2-butanone4-phosphate + 4--1-D-Ribitylamino-5-aminouracil → 6-7-Dimethyl-8--1-D-ribityllumazine + 2 H2O + Phosphate + H+  (cytosol)
   Genes: cdc:CD196_1620

3. 6,7-Dimethyl-8-(1-D-ribityl)lumazine:6,7-dimethyl-8-(1-D-ribityl), EC 2.5.1.9
   H+ + 2 6-7-Dimethyl-8--1-D-ribityllumazine → Riboflavin + 4--1-D-Ribitylamino-5-aminouracil  (cytosol)
   Genes: cdf:CD630_16990

4. ATP:riboflavin 5'-phosphotransferase, EC 2.7.1.26
   Riboflavin + ATP ⇌ ADP + FMN  (cytosol)
   Genes: fsa:C5Q98_01020 or sbr:SY1_23010 or cdc:CD196_1177

5. ATP:FMN adenylyltransferase, EC 2.7.7.2
   ATP + FMN → PPi + FAD  (cytosol)
   Genes: fsa:C5Q98_01020 or sbr:SY1_23010 or cdc:CD196_1177

6. Fmn Hydrolase, EC 3.1.3.-, 3.1.3.102, 3.1.3.2
   H2O + FMN → Phosphate + H+ + Riboflavin  (cytosol)
   Genes: ebm:SG0102_09960 or erm:EYR00_04730

7. 5-Amino-6-(5-Phosphoribitylamino)Uracil:Nadp+ 1'-Oxidoreductase, EC 1.1.1.193
   NADP + 5-Amino-6--5-phosphoribitylaminouracil ⇌ NADPH + H+ + 5-Amino-6--5-phosphoribosylaminouracil  (cytosol)
   Genes: cdc:CD196_1623

8. GTP 7,8-8,9-dihydrolase (diphosphate-forming), EC 3.5.4.25
   3 H2O + GTP → PPi + Formate + 3 H+ + 2,5-Diamino-6-(5'-phosphoribosylamino)-4-pyrimidineone  (cytosol)
   Genes: arn:CGK93_10245 or cdf:CD630_16980

9. 2,5-Diamino-6-hydroxy-4-(5-phosphoribosylamino)-pyrimidine 2-aminohydrolase, EC 3.5.4.26
   2,5-Diamino-6-(5'-phosphoribosylamino)-4-pyrimidineone + H2O + H+ → 5-Amino-6--5-phosphoribosylaminouracil + NH3  (cytosol)
   Genes: cdc:CD196_1623

10. 3,4-Dihydroxy-2-butanone 4-phosphate synthase, EC 4.1.99.12
   D-Ribulose5-phosphate → Formate + H+ + 3-4-dihydroxy-2-butanone4-phosphate  (cytosol)
   Genes: cdf:CD630_16980

Genes: sje:AAV35_001515, bha:BH0497, fpd:CTM68_09610, ebm:SG0102_09960, bso:BSNT_06749, vhl:BME96_15615, erm:EYR00_04730, fsa:C5Q98_01020, sbr:SY1_23010, cdc:CD196_1177, cdc:CD196_1623, cdc:CD196_1620, cdf:CD630_16990, arn:CGK93_10245, cdf:CD630_16980